Metabolic pathways - Comamonas odontotermitis (part 2 of 8)
KEGG pathway codo01100
Organism: Comamonas odontotermitis (Prokaryotes > Bacteria > Betaproteobacteria > Comamonas)
Derived from the reference map by orthology, which does not show that the pathway is active here.

Valine/isoleucine biosynthesis, pyruvate => valine / 2-oxobutanoate => isoleucine (module M00019, complete in this genome)
(10) (S)-3-Methyl-2-oxopentanoic acid <=> L-Isoleucine. L-Isoleucine + 2-Oxoglutarate <=> (S)-3-Methyl-2-oxopentanoic acid + L-Glutamate (R02199, EC 2.6.1.42). Catalysed by branched-chain amino acid aminotransferase: LAD35_01250.

Heme biosynthesis, plants and bacteria, glutamate => heme (module M00121, complete in this genome)
(1) L-Glutamate <=> L-Glutamyl-tRNA(Glu). tRNA(Glu) + L-Glutamate + ATP <=> L-Glutamyl-tRNA(Glu) + Diphosphate + AMP (R05578, EC 6.1.1.17). Catalysed by glutamyl-tRNA synthetase: gltX (LAD35_08440).
(2) L-Glutamyl-tRNA(Glu) <=> (S)-4-Amino-5-oxopentanoate. L-Glutamyl-tRNA(Glu) + NADPH + H+ <=> (S)-4-Amino-5-oxopentanoate + tRNA(Glu) + NADP+ (R04109, EC 1.2.1.70). Catalysed by glutamyl-tRNA reductase: hemA (LAD35_17060).
(3) (S)-4-Amino-5-oxopentanoate <=> 5-Aminolevulinate. 5-Aminolevulinate <=> (S)-4-Amino-5-oxopentanoate (R02272, EC 5.4.3.8). Catalysed by glutamate-1-semialdehyde 2,1-aminomutase: hemL (LAD35_03605).
(4) 5-Aminolevulinate <=> Porphobilinogen. 2 5-Aminolevulinate <=> Porphobilinogen + 2 H2O (R00036, EC 4.2.1.24). Catalysed by porphobilinogen synthase: hemB (LAD35_01960).
(5) Porphobilinogen <=> Hydroxymethylbilane. 4 Porphobilinogen + H2O <=> Hydroxymethylbilane + 4 Ammonia (R00084, EC 2.5.1.61). Catalysed by hydroxymethylbilane synthase: hemC (LAD35_14780).
(6) Hydroxymethylbilane <=> Uroporphyrinogen III. Hydroxymethylbilane <=> Uroporphyrinogen III + H2O (R03165, EC 4.2.1.75). Catalysed by uroporphyrinogen III methyltransferase / synthase: LAD35_14790.
(7) Uroporphyrinogen III <=> Coproporphyrinogen III. Uroporphyrinogen III <=> Coproporphyrinogen III + 4 CO2 (R03197, EC 4.1.1.37). Catalysed by uroporphyrinogen decarboxylase: hemE (LAD35_18785).
(8) Coproporphyrinogen III <=> Protoporphyrinogen IX. Coproporphyrinogen III + Oxygen <=> Protoporphyrinogen IX + 2 CO2 + 2 H2O (R03220, EC 1.3.3.3). Catalysed by coproporphyrinogen III oxidase: hemF (LAD35_10520). Alternatively: Coproporphyrinogen III + 2 S-Adenosyl-L-methionine <=> Protoporphyrinogen IX + 2 CO2 + 2 L-Methionine + 2 5'-Deoxyadenosine (R06895, EC 1.3.98.3). Catalysed by oxygen-independent coproporphyrinogen III oxidase: hemN (LAD35_15545).
(9) Protoporphyrinogen IX <=> Protoporphyrin. Protoporphyrinogen IX + 3 Acceptor <=> Protoporphyrin + 3 Reduced acceptor (R12605, EC 1.3.99.-). Catalysed by protoporphyrinogen IX oxidase: LAD35_01965.
(10) Protoporphyrin <=> Heme. Protoporphyrin + Fe2+ <=> Heme + 2 H+ (R00310, EC 4.98.1.1). Catalysed by protoporphyrin/coproporphyrin ferrochelatase: hemH (LAD35_15970).

Histidine biosynthesis, PRPP => histidine (module M00026, complete in this genome)
(1) 5-Phospho-alpha-D-ribose 1-diphosphate <=> 1-(5-Phospho-D-ribosyl)-ATP. 1-(5-Phospho-D-ribosyl)-ATP + Diphosphate <=> ATP + 5-Phospho-alpha-D-ribose 1-diphosphate (R01071, EC 2.4.2.17). Catalysed by ATP phosphoribosyltransferase: hisG (LAD35_17355); ATP phosphoribosyltransferase regulatory subunit: LAD35_12625.
(2) 1-(5-Phospho-D-ribosyl)-ATP <=> Phosphoribosyl-AMP. 1-(5-Phospho-D-ribosyl)-ATP + H2O <=> Phosphoribosyl-AMP + Diphosphate (R04035, EC 3.6.1.31). Catalysed by phosphoribosyl-ATP pyrophosphohydrolase: LAD35_17275.
(3) Phosphoribosyl-AMP <=> 5-(5-Phospho-D-ribosylaminoformimino)-1-(5-phosphoribosyl)-imidazole-4-carboxamide. Phosphoribosyl-AMP + H2O <=> 5-(5-Phospho-D-ribosylaminoformimino)-1-(5-phosphoribosyl)-imidazole-4-carboxamide (R04037, EC 3.5.4.19). Catalysed by phosphoribosyl-AMP cyclohydrolase: hisI (LAD35_17280).
(4) 5-(5-Phospho-D-ribosylaminoformimino)-1-(5-phosphoribosyl)-imidazole-4-carboxamide <=> N-(5'-Phospho-D-1'-ribulosylformimino)-5-amino-1-(5''-phospho-D-ribosyl)-4-imidazolecarboxamide (R04640, EC 5.3.1.16). Catalysed by phosphoribosylformimino-5-aminoimidazole carboxamide ribotide isomerase: hisA (LAD35_17300).
(5) N-(5'-Phospho-D-1'-ribulosylformimino)-5-amino-1-(5''-phospho-D-ribosyl)-4-imidazolecarboxamide <=> D-erythro-1-(Imidazol-4-yl)glycerol 3-phosphate. N-(5'-Phospho-D-1'-ribulosylformimino)-5-amino-1-(5''-phospho-D-ribosyl)-4-imidazolecarboxamide + L-Glutamine <=> D-erythro-1-(Imidazol-4-yl)glycerol 3-phosphate + 1-(5'-Phosphoribosyl)-5-amino-4-imidazolecarboxamide + L-Glutamate (R04558, EC 4.3.2.10). Catalysed by imidazole glycerol-phosphate synthase subunit HisF: hisF (LAD35_17290); imidazole glycerol-phosphate synthase subunit HisH: hisH (LAD35_17305).
(6) D-erythro-1-(Imidazol-4-yl)glycerol 3-phosphate <=> 3-(Imidazol-4-yl)-2-oxopropyl phosphate. D-erythro-1-(Imidazol-4-yl)glycerol 3-phosphate <=> 3-(Imidazol-4-yl)-2-oxopropyl phosphate + H2O (R03457, EC 4.2.1.19). Catalysed by imidazoleglycerol-phosphate dehydratase: hisB (LAD35_17310).
(7) 3-(Imidazol-4-yl)-2-oxopropyl phosphate <=> L-Histidinol phosphate. L-Histidinol phosphate + 2-Oxoglutarate <=> 3-(Imidazol-4-yl)-2-oxopropyl phosphate + L-Glutamate (R03243, EC 2.6.1.9). Catalysed by histidinol-phosphate aminotransferase: LAD35_08135, LAD35_15480, hisC (LAD35_17315).
(8) L-Histidinol phosphate <=> L-Histidinol. L-Histidinol phosphate + H2O <=> L-Histidinol + Orthophosphate (R03013, EC 3.1.3.15). Catalysed by histidinol-phosphatase: LAD35_05760.
(9) L-Histidinol <=> L-Histidinal. L-Histidinol + NAD+ <=> L-Histidinal + NADH + H+ (R03012, EC 1.1.1.23). Catalysed by histidinol dehydrogenase: hisD (LAD35_17350).
(10) L-Histidinal <=> L-Histidine. L-Histidinal + H2O + NAD+ <=> L-Histidine + NADH + H+ (R01163, EC 1.1.1.23). Catalysed by histidinol dehydrogenase: hisD.

Lysine biosynthesis, succinyl-DAP pathway, aspartate => lysine (module M00016, complete in this genome)
(1) L-Aspartate <=> 4-Phospho-L-aspartate. ATP + L-Aspartate <=> ADP + 4-Phospho-L-aspartate (R00480, EC 2.7.2.4). Catalysed by aspartate kinase: LAD35_13055.
(2) 4-Phospho-L-aspartate <=> L-Aspartate 4-semialdehyde. L-Aspartate 4-semialdehyde + Orthophosphate + NADP+ <=> 4-Phospho-L-aspartate + NADPH + H+ (R02291, EC 1.2.1.11). Catalysed by aspartate-semialdehyde dehydrogenase: asd (LAD35_16115).
(3) L-Aspartate 4-semialdehyde <=> (2S,4S)-4-Hydroxy-2,3,4,5-tetrahydrodipicolinate. L-Aspartate 4-semialdehyde + Pyruvate <=> (2S,4S)-4-Hydroxy-2,3,4,5-tetrahydrodipicolinate + H2O (R10147, EC 4.3.3.7). Catalysed by 4-hydroxy-tetrahydrodipicolinate synthase: dapA (LAD35_15595).
(4) (2S,4S)-4-Hydroxy-2,3,4,5-tetrahydrodipicolinate <=> 2,3,4,5-Tetrahydrodipicolinate. 2,3,4,5-Tetrahydrodipicolinate + NAD+ + H2O <=> (2S,4S)-4-Hydroxy-2,3,4,5-tetrahydrodipicolinate + NADH + H+ (R04198, EC 1.17.1.8). Catalysed by 4-hydroxy-tetrahydrodipicolinate reductase: dapB (LAD35_02590). Alternatively: 2,3,4,5-Tetrahydrodipicolinate + NADP+ + H2O <=> (2S,4S)-4-Hydroxy-2,3,4,5-tetrahydrodipicolinate + NADPH + H+ (R04199, EC 1.17.1.8). Catalysed by 4-hydroxy-tetrahydrodipicolinate reductase: dapB.
(5) 2,3,4,5-Tetrahydrodipicolinate <=> N-Succinyl-2-L-amino-6-oxoheptanedioate. Succinyl-CoA + 2,3,4,5-Tetrahydrodipicolinate + H2O <=> CoA + N-Succinyl-2-L-amino-6-oxoheptanedioate (R04365, EC 2.3.1.117). Catalysed by 2,3,4,5-tetrahydropyridine-2,6-dicarboxylate N-succinyltransferase: dapD (LAD35_07645).
(6) N-Succinyl-2-L-amino-6-oxoheptanedioate <=> N-Succinyl-LL-2,6-diaminoheptanedioate. N-Succinyl-LL-2,6-diaminoheptanedioate + 2-Oxoglutarate <=> N-Succinyl-2-L-amino-6-oxoheptanedioate + L-Glutamate (R04475, EC 2.6.1.17). Catalysed by acetylornithine/N-succinyldiaminopimelate aminotransferase: LAD35_05715; N-succinyldiaminopimelate aminotransferase: dapC (LAD35_07650).
(7) N-Succinyl-LL-2,6-diaminoheptanedioate <=> LL-2,6-Diaminoheptanedioate. N-Succinyl-LL-2,6-diaminoheptanedioate + H2O <=> Succinate + LL-2,6-Diaminoheptanedioate (R02734, EC 3.5.1.18). Catalysed by succinyl-diaminopimelate desuccinylase: dapE (LAD35_07635).
(8) LL-2,6-Diaminoheptanedioate <=> meso-2,6-Diaminoheptanedioate (R02735, EC 5.1.1.7). Catalysed by diaminopimelate epimerase: dapF (LAD35_03070).
(9) meso-2,6-Diaminoheptanedioate <=> L-Lysine. meso-2,6-Diaminoheptanedioate <=> L-Lysine + CO2 (R00451, EC 4.1.1.20). Catalysed by diaminopimelate decarboxylase: lysA (LAD35_04260).

Cobalamin biosynthesis, cobyrinate a,c-diamide => cobalamin (module M00122, complete in this genome)
(1) Cob(II)yrinate a,c diamide <=> Adenosyl cobyrinate a,c diamide. 2 ATP + 2 Cob(II)yrinate a,c diamide + [Reduced NADPH---hemoprotein reductase] <=> 2 Triphosphate + 2 Adenosyl cobyrinate a,c diamide + [Oxidized NADPH---hemoprotein reductase] (R12184, EC 2.5.1.17). Catalysed by cob(I)alamin adenosyltransferase: LAD35_00655; cob(I)alamin adenosyltransferase: cobO (LAD35_15495).
(2) Adenosyl cobyrinate a,c diamide <=> Adenosyl cobyrinate hexaamide. Adenosyl cobyrinate a,c diamide + 4 L-Glutamine + 4 ATP + 4 H2O <=> Adenosyl cobyrinate hexaamide + 4 L-Glutamate + 4 Orthophosphate + 4 ADP (R05225, EC 6.3.5.10). Catalysed by adenosylcobyric acid synthase: LAD35_15465.
(3) Adenosyl cobyrinate hexaamide <=> Adenosyl cobinamide. ATP + Adenosyl cobyrinate hexaamide + (R)-1-Aminopropan-2-ol <=> ADP + Orthophosphate + Adenosyl cobinamide (R07302, EC 6.3.1.10). Catalysed by adenosylcobinamide-phosphate synthase: cbiB (LAD35_15485), LAD35_16450.
(4) Adenosyl cobinamide <=> Adenosyl cobinamide phosphate. Adenosyl cobinamide + ATP <=> Adenosyl cobinamide phosphate + ADP (R05221, EC 2.7.1.156). Catalysed by adenosylcobinamide kinase / adenosylcobinamide-phosphate guanylyltransferase: LAD35_15515. Alternatively: Adenosyl cobinamide + GTP <=> Adenosyl cobinamide phosphate + GDP (R06558, EC 2.7.1.156). Catalysed by adenosylcobinamide kinase / adenosylcobinamide-phosphate guanylyltransferase: LAD35_15515.
* Alternative to steps 3-4: Adenosyl cobyrinate hexaamide <=> Adenosyl cobinamide phosphate. Adenosyl cobyrinate hexaamide + D-1-Aminopropan-2-ol O-phosphate + ATP <=> Adenosyl cobinamide phosphate + ADP + Orthophosphate (R06529, EC 6.3.1.10). Catalysed by adenosylcobinamide-phosphate synthase: cbiB, LAD35_16450.
(5) Adenosyl cobinamide phosphate <=> Adenosine-GDP-cobinamide. Adenosyl cobinamide phosphate + GTP <=> Adenosine-GDP-cobinamide + Diphosphate (R05222, EC 2.7.7.62). Catalysed by adenosylcobinamide kinase / adenosylcobinamide-phosphate guanylyltransferase: LAD35_15515.
(6) New starting compound: Dimethylbenzimidazole <=> N1-(5-Phospho-alpha-D-ribosyl)-5,6-dimethylbenzimidazole. Nicotinate D-ribonucleotide + Dimethylbenzimidazole <=> Nicotinate + N1-(5-Phospho-alpha-D-ribosyl)-5,6-dimethylbenzimidazole + H+ (R04148, EC 2.4.2.21). Catalysed by nicotinate-nucleotide--dimethylbenzimidazole phosphoribosyltransferase: cobT (LAD35_15450).
(7) N1-(5-Phospho-alpha-D-ribosyl)-5,6-dimethylbenzimidazole <=> alpha-Ribazole. N1-(5-Phospho-alpha-D-ribosyl)-5,6-dimethylbenzimidazole + H2O <=> alpha-Ribazole + Orthophosphate (R04594, EC 3.1.3.73). Catalysed by alpha-ribazole phosphatase: LAD35_17930.
(8) Adenosine-GDP-cobinamide + alpha-Ribazole <=> Cobamide coenzyme. Cobamide coenzyme + GMP <=> Adenosine-GDP-cobinamide + alpha-Ribazole (R05223, EC 2.7.8.26). Catalysed by adenosylcobinamide-GDP ribazoletransferase: cobS (LAD35_17895).

Riboflavin biosynthesis, plants and bacteria, GTP => riboflavin/FMN/FAD (module M00125, complete in this genome)
(1) GTP <=> 2,5-Diamino-6-(5-phospho-D-ribosylamino)pyrimidin-4(3H)-one. GTP + 4 H2O <=> Formate + 2,5-Diamino-6-(5-phospho-D-ribosylamino)pyrimidin-4(3H)-one + 2 Orthophosphate (R00425, EC 3.5.4.25). Catalysed by 3,4-dihydroxy 2-butanone 4-phosphate synthase / GTP cyclohydrolase II: ribB (LAD35_06510).
(2) 2,5-Diamino-6-(5-phospho-D-ribosylamino)pyrimidin-4(3H)-one <=> 5-Amino-6-(5'-phosphoribosylamino)uracil. 2,5-Diamino-6-(5-phospho-D-ribosylamino)pyrimidin-4(3H)-one + H2O <=> 5-Amino-6-(5'-phosphoribosylamino)uracil + Ammonia (R03459, EC 3.5.4.26). Catalysed by diaminohydroxyphosphoribosylaminopyrimidine deaminase / 5-amino-6-(5-phosphoribosylamino)uracil reductase: ribD (LAD35_04775).
(3) 5-Amino-6-(5'-phosphoribosylamino)uracil <=> 5-Amino-6-(5'-phospho-D-ribitylamino)uracil. 5-Amino-6-(5'-phospho-D-ribitylamino)uracil + NADP+ <=> 5-Amino-6-(5'-phosphoribosylamino)uracil + NADPH + H+ (R03458, EC 1.1.1.193). Catalysed by diaminohydroxyphosphoribosylaminopyrimidine deaminase / 5-amino-6-(5-phosphoribosylamino)uracil reductase: ribD.
(4) 5-Amino-6-(5'-phospho-D-ribitylamino)uracil <=> 5-Amino-6-(1-D-ribitylamino)uracil. 5-Amino-6-(5'-phospho-D-ribitylamino)uracil + H2O <=> 5-Amino-6-(1-D-ribitylamino)uracil + Orthophosphate (R07280, EC 3.1.3.104). Catalysed by FMN hydrolase / 5-amino-6-(5-phospho-D-ribitylamino)uracil phosphatase: LAD35_15965.
(5) New starting compound: D-Ribulose 5-phosphate <=> L-3,4-Dihydroxybutan-2-one 4-phosphate. D-Ribulose 5-phosphate <=> L-3,4-Dihydroxybutan-2-one 4-phosphate + Formate (R07281, EC 4.1.99.12). Catalysed by 3,4-dihydroxy 2-butanone 4-phosphate synthase / GTP cyclohydrolase II: ribB.
(6) 5-Amino-6-(1-D-ribitylamino)uracil + L-3,4-Dihydroxybutan-2-one 4-phosphate <=> 6,7-Dimethyl-8-(D-ribityl)lumazine. 5-Amino-6-(1-D-ribitylamino)uracil + L-3,4-Dihydroxybutan-2-one 4-phosphate <=> 6,7-Dimethyl-8-(D-ribityl)lumazine + 2 H2O + Orthophosphate (R04457, EC 2.5.1.78). Catalysed by 6,7-dimethyl-8-ribityllumazine synthase: LAD35_05810, ribH (LAD35_06505).
(7) 6,7-Dimethyl-8-(D-ribityl)lumazine <=> Riboflavin. 2 6,7-Dimethyl-8-(D-ribityl)lumazine <=> Riboflavin + 5-Amino-6-(1-D-ribitylamino)uracil (R00066, EC 2.5.1.9). Catalysed by riboflavin synthase: LAD35_06160.
(8) Riboflavin <=> FMN. ATP + Riboflavin <=> ADP + FMN (R00549, EC 2.7.1.26). Catalysed by riboflavin kinase / FMN adenylyltransferase: LAD35_16675.
(9) FMN <=> FAD. ATP + FMN <=> Diphosphate + FAD (R00161, EC 2.7.7.2). Catalysed by riboflavin kinase / FMN adenylyltransferase: LAD35_16675.

Gluconeogenesis, oxaloacetate => fructose-6P (module M00003, complete in this genome)
(1) Oxaloacetate <=> Phosphoenolpyruvate. GTP + Oxaloacetate <=> GDP + Phosphoenolpyruvate + CO2 (R00431, EC 4.1.1.32). Catalysed by phosphoenolpyruvate carboxykinase (GTP): LAD35_01215. Alternatively: ITP + Oxaloacetate <=> IDP + Phosphoenolpyruvate + CO2 (R00726, EC 4.1.1.32). Catalysed by phosphoenolpyruvate carboxykinase (GTP): LAD35_01215.
(2) Phosphoenolpyruvate <=> 2-Phospho-D-glycerate. 2-Phospho-D-glycerate <=> Phosphoenolpyruvate + H2O (R00658, EC 4.2.1.11). Catalysed by enolase 1/2/3: eno (LAD35_08665).
(3) 2-Phospho-D-glycerate <=> 3-Phospho-D-glycerate (R01518, EC 5.4.2.11). Catalysed by 2,3-bisphosphoglycerate-dependent phosphoglycerate mutase: gpmA (LAD35_04215); 2,3-bisphosphoglycerate-dependent phosphoglycerate mutase: LAD35_20750.
(4) 3-Phospho-D-glycerate <=> 3-Phospho-D-glyceroyl phosphate. ATP + 3-Phospho-D-glycerate <=> ADP + 3-Phospho-D-glyceroyl phosphate (R01512, EC 2.7.2.3). Catalysed by phosphoglycerate kinase: LAD35_19435.
(5) 3-Phospho-D-glyceroyl phosphate <=> D-Glyceraldehyde 3-phosphate. D-Glyceraldehyde 3-phosphate + Orthophosphate + NAD+ <=> 3-Phospho-D-glyceroyl phosphate + NADH + H+ (R01061, EC 1.2.1.12). Catalysed by glyceraldehyde 3-phosphate dehydrogenase (phosphorylating): gap (LAD35_00205).
(6) D-Glyceraldehyde 3-phosphate <=> Glycerone phosphate (R01015, EC 5.3.1.1). Catalysed by triosephosphate isomerase (TIM): tpiA (LAD35_05990).
(7) Glycerone phosphate + D-Glyceraldehyde 3-phosphate <=> D-Fructose 1,6-bisphosphate. D-Fructose 1,6-bisphosphate <=> Glycerone phosphate + D-Glyceraldehyde 3-phosphate (R01068, EC 4.1.2.13). Catalysed by fructose-bisphosphate aldolase, class II: fba (LAD35_19295).
(8) D-Fructose 1,6-bisphosphate <=> D-Fructose 6-phosphate. D-Fructose 1,6-bisphosphate + H2O <=> D-Fructose 6-phosphate + Orthophosphate (R00762, EC 3.1.3.11). Catalysed by fructose-1,6-bisphosphatase I: LAD35_08240.

Deoxyribonucleotide biosynthesis, ADP/GDP/CDP/UDP => dATP/dGTP/dCTP/dUTP (module M00053, complete in this genome)
(1) ADP <=> dADP. dADP + Thioredoxin disulfide + H2O <=> Thioredoxin + ADP (R02017, EC 1.17.4.1). Catalysed by ribonucleoside-diphosphate reductase alpha chain: LAD35_03315, LAD35_19040; ribonucleoside-diphosphate reductase beta chain: LAD35_03310.
(2) dADP <=> dATP. ATP + dADP <=> ADP + dATP (R01137, EC 2.7.4.6). Catalysed by nucleoside-diphosphate kinase: ndk (LAD35_12690).
(3) New starting compound: GDP <=> dGDP. dGDP + Thioredoxin disulfide + H2O <=> GDP + Thioredoxin (R02019, EC 1.17.4.1). Catalysed by ribonucleoside-diphosphate reductase alpha chain: LAD35_03315, LAD35_19040; ribonucleoside-diphosphate reductase beta chain: LAD35_03310.
(4) dGDP <=> dGTP. ATP + dGDP <=> ADP + dGTP (R01857, EC 2.7.4.6). Catalysed by nucleoside-diphosphate kinase: ndk.
(5) New starting compound: CDP <=> dCDP. dCDP + Thioredoxin disulfide + H2O <=> Thioredoxin + CDP (R02024, EC 1.17.4.1). Catalysed by ribonucleoside-diphosphate reductase alpha chain: LAD35_03315, LAD35_19040; ribonucleoside-diphosphate reductase beta chain: LAD35_03310.
(6) dCDP <=> dCTP. ATP + dCDP <=> ADP + dCTP (R02326, EC 2.7.4.6). Catalysed by nucleoside-diphosphate kinase: ndk.
(7) New starting compound: UDP <=> dUDP. dUDP + Thioredoxin disulfide + H2O <=> Thioredoxin + UDP (R02018, EC 1.17.4.1). Catalysed by ribonucleoside-diphosphate reductase alpha chain: LAD35_03315, LAD35_19040; ribonucleoside-diphosphate reductase beta chain: LAD35_03310.
(8) dUDP <=> dUTP. ATP + dUDP <=> ADP + dUTP (R02331, EC 2.7.4.6). Catalysed by nucleoside-diphosphate kinase: ndk.

Benzoate degradation, benzoate => catechol / methylbenzoate => methylcatechol (module M00551, complete in this genome)
(1) Benzoate <=> (1R,6S)-1,6-Dihydroxycyclohexa-2,4-diene-1-carboxylate. Benzoate + NADH + H+ + Oxygen <=> (1R,6S)-1,6-Dihydroxycyclohexa-2,4-diene-1-carboxylate + NAD+ (R05621, EC 1.14.12.10). Catalysed by benzoate/toluate 1,2-dioxygenase subunit alpha: LAD35_11970; benzoate/toluate 1,2-dioxygenase subunit beta: benB (LAD35_11965); benzoate/toluate 1,2-dioxygenase reductase component: LAD35_11960.
(2) (1R,6S)-1,6-Dihydroxycyclohexa-2,4-diene-1-carboxylate <=> Catechol. (1R,6S)-1,6-Dihydroxycyclohexa-2,4-diene-1-carboxylate + NAD+ <=> Catechol + NADH + CO2 + H+ (R00813, EC 1.3.1.25). Catalysed by dihydroxycyclohexadiene carboxylate dehydrogenase: LAD35_11955.
(3) New starting compound: Toluate <=> cis-1,2-Dihydroxy-4-methylcyclohexa-3,5-diene-1-carboxylate. Toluate + Oxygen + NADH + H+ <=> cis-1,2-Dihydroxy-4-methylcyclohexa-3,5-diene-1-carboxylate + NAD+ (R05290, EC 1.14.12.-). Catalysed by benzoate/toluate 1,2-dioxygenase subunit alpha: LAD35_11970; benzoate/toluate 1,2-dioxygenase subunit beta: benB; benzoate/toluate 1,2-dioxygenase reductase component: LAD35_11960.
(4) cis-1,2-Dihydroxy-4-methylcyclohexa-3,5-diene-1-carboxylate <=> 4-Methylcatechol. cis-1,2-Dihydroxy-4-methylcyclohexa-3,5-diene-1-carboxylate + NAD+ <=> 4-Methylcatechol + CO2 + NADH + H+ (R05292, EC 1.3.1.67). Catalysed by dihydroxycyclohexadiene carboxylate dehydrogenase: LAD35_11955.
(5) New starting compound: o-Toluate <=> 1,2-Dihydroxy-6-methylcyclohexa-3,5-dienecarboxylate. o-Toluate + Oxygen + NADH + H+ <=> 1,2-Dihydroxy-6-methylcyclohexa-3,5-dienecarboxylate + NAD+ (R05428, EC 1.14.12.-). Catalysed by benzoate/toluate 1,2-dioxygenase subunit alpha: LAD35_11970; benzoate/toluate 1,2-dioxygenase subunit beta: benB; benzoate/toluate 1,2-dioxygenase reductase component: LAD35_11960.
(6) 1,2-Dihydroxy-6-methylcyclohexa-3,5-dienecarboxylate <=> 2,3-Dihydroxytoluene. 1,2-Dihydroxy-6-methylcyclohexa-3,5-dienecarboxylate + NAD+ <=> 2,3-Dihydroxytoluene + NADH + CO2 + H+ (R05314, EC 1.3.1.68). Catalysed by dihydroxycyclohexadiene carboxylate dehydrogenase: LAD35_11955.
(7) New starting compound: m-Methylbenzoate <=> 1,6-Dihydroxy-5-methylcyclohexa-2,4-dienecarboxylate. m-Methylbenzoate + NADH + Oxygen + H+ <=> 1,6-Dihydroxy-5-methylcyclohexa-2,4-dienecarboxylate + NAD+ (R05665, EC 1.14.12.-). Catalysed by benzoate/toluate 1,2-dioxygenase subunit alpha: LAD35_11970; benzoate/toluate 1,2-dioxygenase subunit beta: benB; benzoate/toluate 1,2-dioxygenase reductase component: LAD35_11960.
(8) 1,6-Dihydroxy-5-methylcyclohexa-2,4-dienecarboxylate <=> 2,3-Dihydroxytoluene. 1,6-Dihydroxy-5-methylcyclohexa-2,4-dienecarboxylate + NAD+ <=> 2,3-Dihydroxytoluene + CO2 + NADH + H+ (R05309, EC 1.3.1.-). Catalysed by dihydroxycyclohexadiene carboxylate dehydrogenase: LAD35_11955.

PreQ1 biosynthesis, GTP => 7-Aminomethyl-7-deazaguanine (module M00988, complete in this genome)
(1) GTP <=> Formamidopyrimidine nucleoside triphosphate. Reaction R00428 (LAD35_16940), as in step 1 of module M00126.
(2) Formamidopyrimidine nucleoside triphosphate <=> 2,5-Diaminopyrimidine nucleoside triphosphate. Reaction R05046 (LAD35_16940), as in step 2 of module M00126.
(3) 2,5-Diaminopyrimidine nucleoside triphosphate <=> 2,5-Diamino-6-(5'-triphosphoryl-3',4'-trihydroxy-2'-oxopentyl)-amino-4-oxopyrimidine. Reaction R05048 (LAD35_16940), as in step 3 of module M00126.
(4) 2,5-Diamino-6-(5'-triphosphoryl-3',4'-trihydroxy-2'-oxopentyl)-amino-4-oxopyrimidine <=> 7,8-Dihydroneopterin 3'-triphosphate. Reaction R04639 (LAD35_16940), as in step 4 of module M00126.
(5) 7,8-Dihydroneopterin 3'-triphosphate <=> 6-Carboxy-5,6,7,8-tetrahydropterin. 7,8-Dihydroneopterin 3'-triphosphate + H2O <=> 6-Carboxy-5,6,7,8-tetrahydropterin + Acetaldehyde + Triphosphate (R09959, EC 4.1.2.50). Catalysed by 6-pyruvoyltetrahydropterin/6-carboxytetrahydropterin synthase: LAD35_09820.
(6) 6-Carboxy-5,6,7,8-tetrahydropterin <=> 7-Carboxy-7-carbaguanine. 6-Carboxy-5,6,7,8-tetrahydropterin <=> 7-Carboxy-7-carbaguanine + Ammonia (R10002, EC 4.3.99.3). Catalysed by 7-carboxy-7-deazaguanine synthase: queE (LAD35_09815).
(7) 7-Carboxy-7-carbaguanine <=> 7-Cyano-7-carbaguanine. 2 ATP + Ammonia + 7-Carboxy-7-carbaguanine <=> 2 AMP + 2 Diphosphate + 7-Cyano-7-carbaguanine (R09978, EC 6.3.4.20). Catalysed by 7-cyano-7-deazaguanine synthase: queC (LAD35_00945).
(8) 7-Cyano-7-carbaguanine <=> 7-Aminomethyl-7-carbaguanine. 7-Aminomethyl-7-carbaguanine + 2 NADP+ <=> 7-Cyano-7-carbaguanine + 2 NADPH + 2 H+ (R07605, EC 1.7.1.13). Catalysed by 7-cyano-7-deazaguanine reductase: queF (LAD35_16230).

Methylcitrate cycle (module M00982, complete in this genome)
(1) Oxaloacetate + Propanoyl-CoA <=> 2-Methylcitrate. 2-Methylcitrate + CoA <=> Propanoyl-CoA + Oxaloacetate + H2O (R00931, EC 2.3.3.5). Catalysed by 2-methylcitrate synthase: prpC.
(2) 2-Methylcitrate <=> 2-Methyl-trans-aconitate. 2-Methylcitrate <=> 2-Methyl-trans-aconitate + H2O (R11263, EC 4.2.1.117). Catalysed by 2-methylcitrate dehydratase (2-methyl-trans-aconitate forming): acnD (LAD35_07860).
(3) 2-Methyl-trans-aconitate <=> (Z)-But-2-ene-1,2,3-tricarboxylate (R11264, EC 5.3.3.-). Catalysed by 2-methylaconitate isomerase: prpF (LAD35_07855).
(4) (Z)-But-2-ene-1,2,3-tricarboxylate <=> (2S,3R)-3-Hydroxybutane-1,2,3-tricarboxylate. (2S,3R)-3-Hydroxybutane-1,2,3-tricarboxylate <=> (Z)-But-2-ene-1,2,3-tricarboxylate + H2O (R04425, EC 4.2.1.99). Catalysed by aconitate hydratase 2 / 2-methylisocitrate dehydratase: acnB; aconitate hydratase A / 2-methylisocitrate dehydratase: LAD35_05390.
(5) (2S,3R)-3-Hydroxybutane-1,2,3-tricarboxylate <=> Succinate. (2S,3R)-3-Hydroxybutane-1,2,3-tricarboxylate <=> Pyruvate + Succinate (R00409, EC 4.1.3.30). Catalysed by isocitrate/methylisocitrate lyase: aceA (LAD35_07240).
(6) Succinate <=> Fumarate. Reaction R02164 (sdhA, LAD35_06370, sdhC, sdhD), as in step 8 of module M00009.
(7) Fumarate <=> (S)-Malate. Reaction R01082 (LAD35_15810, fumC), as in step 9 of module M00009.
(8) (S)-Malate <=> Oxaloacetate. Reaction R00342 (LAD35_06395), as in step 10 of module M00009.

Shikimate pathway, phosphoenolpyruvate + erythrose-4P => chorismate (module M00022, complete in this genome)
(1) Phosphoenolpyruvate + D-Erythrose 4-phosphate <=> 2-Dehydro-3-deoxy-D-arabino-heptonate 7-phosphate. Phosphoenolpyruvate + D-Erythrose 4-phosphate + H2O <=> 2-Dehydro-3-deoxy-D-arabino-heptonate 7-phosphate + Orthophosphate (R01826, EC 2.5.1.54). Catalysed by 3-deoxy-7-phosphoheptulonate synthase: LAD35_03250, LAD35_18835.
(2) 2-Dehydro-3-deoxy-D-arabino-heptonate 7-phosphate <=> 3-Dehydroquinate. 2-Dehydro-3-deoxy-D-arabino-heptonate 7-phosphate <=> 3-Dehydroquinate + Orthophosphate (R03083, EC 4.2.3.4). Catalysed by 3-dehydroquinate synthase: aroB (LAD35_17535).
(3) 3-Dehydroquinate <=> 3-Dehydroshikimate. 3-Dehydroquinate <=> 3-Dehydroshikimate + H2O (R03084, EC 4.2.1.10). Catalysed by 3-dehydroquinate dehydratase II: aroQ (LAD35_07310).
(4) 3-Dehydroshikimate <=> Shikimate. Shikimate + NADP+ <=> 3-Dehydroshikimate + NADPH + H+ (R02413, EC 1.1.1.25). Catalysed by shikimate dehydrogenase: aroE (LAD35_03210).
(5) Shikimate <=> Shikimate 3-phosphate. ATP + Shikimate <=> ADP + Shikimate 3-phosphate (R02412, EC 2.7.1.71). Catalysed by shikimate kinase: LAD35_17540.
(6) Shikimate 3-phosphate <=> 5-O-(1-Carboxyvinyl)-3-phosphoshikimate. Phosphoenolpyruvate + Shikimate 3-phosphate <=> Orthophosphate + 5-O-(1-Carboxyvinyl)-3-phosphoshikimate (R03460, EC 2.5.1.19). Catalysed by 3-phosphoshikimate 1-carboxyvinyltransferase: LAD35_13725.
(7) 5-O-(1-Carboxyvinyl)-3-phosphoshikimate <=> Chorismate. 5-O-(1-Carboxyvinyl)-3-phosphoshikimate <=> Chorismate + Orthophosphate (R01714, EC 4.2.3.5). Catalysed by chorismate synthase: aroC (LAD35_14230).

UDP-MurNAc biosynthesis, Fru-6P => UDP-MurNAc (module M00995, complete in this genome)
(1) D-Fructose 6-phosphate <=> D-Glucosamine 6-phosphate. L-Glutamine + D-Fructose 6-phosphate <=> L-Glutamate + D-Glucosamine 6-phosphate (R00768, EC 2.6.1.16). Catalysed by glutamine---fructose-6-phosphate transaminase (isomerizing): glmS (LAD35_18195).
(2) D-Glucosamine 6-phosphate <=> alpha-D-Glucosamine 1-phosphate. alpha-D-Glucosamine 1-phosphate <=> D-Glucosamine 6-phosphate (R02060, EC 5.4.2.10). Catalysed by phosphoglucosamine mutase: glmM (LAD35_14025).
(3) alpha-D-Glucosamine 1-phosphate <=> N-Acetyl-alpha-D-glucosamine 1-phosphate. Acetyl-CoA + alpha-D-Glucosamine 1-phosphate <=> CoA + N-Acetyl-alpha-D-glucosamine 1-phosphate (R05332, EC 2.3.1.157). Catalysed by bifunctional UDP-N-acetylglucosamine pyrophosphorylase / glucosamine-1-phosphate N-acetyltransferase: glmU (LAD35_18210); glucosamine-1-phosphate N-acetyltransferase: LAD35_19150.
(4) N-Acetyl-alpha-D-glucosamine 1-phosphate <=> UDP-N-acetyl-alpha-D-glucosamine. UTP + N-Acetyl-alpha-D-glucosamine 1-phosphate <=> Diphosphate + UDP-N-acetyl-alpha-D-glucosamine (R00416, EC 2.7.7.23). Catalysed by bifunctional UDP-N-acetylglucosamine pyrophosphorylase / glucosamine-1-phosphate N-acetyltransferase: glmU.
(5) UDP-N-acetyl-alpha-D-glucosamine <=> UDP-N-acetyl-3-(1-carboxyvinyl)-D-glucosamine. Phosphoenolpyruvate + UDP-N-acetyl-alpha-D-glucosamine <=> UDP-N-acetyl-3-(1-carboxyvinyl)-D-glucosamine + Orthophosphate (R00660, EC 2.5.1.7). Catalysed by UDP-N-acetylglucosamine 1-carboxyvinyltransferase: LAD35_15375.
(6) UDP-N-acetyl-3-(1-carboxyvinyl)-D-glucosamine <=> UDP-N-acetylmuramate. UDP-N-acetylmuramate + NAD+ <=> UDP-N-acetyl-3-(1-carboxyvinyl)-D-glucosamine + NADH + H+ (R03191, EC 1.3.1.98). Catalysed by UDP-N-acetylmuramate dehydrogenase: murB (LAD35_08320). Alternatively: UDP-N-acetylmuramate + NADP+ <=> UDP-N-acetyl-3-(1-carboxyvinyl)-D-glucosamine + NADPH + H+ (R03192, EC 1.3.1.98). Catalysed by UDP-N-acetylmuramate dehydrogenase: murB.

Tryptophan biosynthesis, chorismate => tryptophan (module M00023, complete in this genome)
(1) Chorismate <=> Anthranilate. Chorismate + Ammonia <=> Anthranilate + Pyruvate + H2O (R00985, EC 4.1.3.27). Catalysed by anthranilate synthase component I: trpE (LAD35_21075); anthranilate synthase component II: LAD35_21085. Alternatively: Chorismate + L-Glutamine <=> Anthranilate + Pyruvate + L-Glutamate (R00986, EC 4.1.3.27). Catalysed by anthranilate synthase component I: trpE; anthranilate synthase component II: LAD35_21085.
(2) Anthranilate <=> N-(5-Phospho-D-ribosyl)anthranilate. N-(5-Phospho-D-ribosyl)anthranilate + Diphosphate <=> Anthranilate + 5-Phospho-alpha-D-ribose 1-diphosphate (R01073, EC 2.4.2.18). Catalysed by anthranilate phosphoribosyltransferase: trpD (LAD35_21095).
(3) N-(5-Phospho-D-ribosyl)anthranilate <=> 1-(2-Carboxyphenylamino)-1-deoxy-D-ribulose 5-phosphate (R03509, EC 5.3.1.24). Catalysed by phosphoribosylanthranilate isomerase: LAD35_04600.
(4) 1-(2-Carboxyphenylamino)-1-deoxy-D-ribulose 5-phosphate <=> Indoleglycerol phosphate. 1-(2-Carboxyphenylamino)-1-deoxy-D-ribulose 5-phosphate <=> Indoleglycerol phosphate + CO2 + H2O (R03508, EC 4.1.1.48). Catalysed by indole-3-glycerol phosphate synthase: trpC (LAD35_21100).
(5) Indoleglycerol phosphate <=> L-Tryptophan. L-Serine + Indoleglycerol phosphate <=> L-Tryptophan + D-Glyceraldehyde 3-phosphate + H2O (R02722, EC 4.2.1.20). Catalysed by tryptophan synthase alpha chain: trpA (LAD35_04590); tryptophan synthase beta chain: trpB (LAD35_01305), trpB (LAD35_04595).

Ornithine biosynthesis, glutamate => ornithine (module M00028, complete in this genome)
(1) L-Glutamate <=> N-Acetyl-L-glutamate. Acetyl-CoA + L-Glutamate <=> CoA + N-Acetyl-L-glutamate (R00259, EC 2.3.1.1). Catalysed by glutamate N-acetyltransferase / amino-acid N-acetyltransferase: argJ (LAD35_17170); amino-acid N-acetyltransferase: argA (LAD35_07475).
(2) N-Acetyl-L-glutamate <=> N-Acetyl-L-glutamate 5-phosphate. ATP + N-Acetyl-L-glutamate <=> ADP + N-Acetyl-L-glutamate 5-phosphate (R02649, EC 2.7.2.8). Catalysed by acetylglutamate kinase: argB (LAD35_21810).
(3) N-Acetyl-L-glutamate 5-phosphate <=> N-Acetyl-L-glutamate 5-semialdehyde. N-Acetyl-L-glutamate 5-semialdehyde + Orthophosphate + NADP+ <=> N-Acetyl-L-glutamate 5-phosphate + NADPH + H+ (R03443, EC 1.2.1.38). Catalysed by N-acetyl-gamma-glutamyl-phosphate reductase: argC (LAD35_19630).
(4) N-Acetyl-L-glutamate 5-semialdehyde <=> N-Acetylornithine. N-Acetylornithine + 2-Oxoglutarate <=> N-Acetyl-L-glutamate 5-semialdehyde + L-Glutamate (R02283, EC 2.6.1.11). Catalysed by acetylornithine/N-succinyldiaminopimelate aminotransferase: LAD35_05715.
(5) N-Acetylornithine <=> L-Ornithine. N-Acetylornithine + H2O <=> Acetate + L-Ornithine (R00669, EC 3.5.1.16). Catalysed by acetylornithine deacetylase: argE (LAD35_14395). Alternatively: N-Acetylornithine + L-Glutamate <=> L-Ornithine + N-Acetyl-L-glutamate (R02282, EC 2.3.1.35). Catalysed by glutamate N-acetyltransferase / amino-acid N-acetyltransferase: argJ.

Pyrimidine degradation, uracil => beta-alanine, thymine => 3-aminoisobutanoate (module M00046, complete in this genome)
(1) Uracil <=> 5,6-Dihydrouracil. 5,6-Dihydrouracil + NAD+ <=> Uracil + NADH + H+ (R00977, EC 1.3.1.1). Catalysed by dihydropyrimidine dehydrogenase (NAD+) subunit PreT: LAD35_17690; dihydropyrimidine dehydrogenase (NAD+) subunit PreA: preA (LAD35_17685).
(2) 5,6-Dihydrouracil <=> 3-Ureidopropionate. 5,6-Dihydrouracil + H2O <=> 3-Ureidopropionate (R02269, EC 3.5.2.2). Catalysed by dihydropyrimidinase: hydA (LAD35_17675).
(3) 3-Ureidopropionate <=> beta-Alanine. 3-Ureidopropionate + H2O <=> beta-Alanine + CO2 + Ammonia (R00905, EC 3.5.1.6). Catalysed by beta-ureidopropionase / N-carbamoyl-L-amino-acid hydrolase: uraD (LAD35_05245), LAD35_17670.
